Glycolysis / Gluconeogenesis - Geobacter sp. 60473
KEGG pathway gec00010
Organism: Geobacter sp. 60473 (Prokaryotes > Bacteria > Thermodesulfobacteriota > Geobacter)
The steps and any description are KEGG's general ones. This genome's genes are matched to them by orthology.
Only part of this genome's gene assignments is listed here.
Class: Metabolism > Carbohydrate metabolism

Glycolysis (Embden-Meyerhof pathway), glucose => pyruvate (module M00001, complete in this genome):
1. alpha-D-Glucose => alpha-D-Glucose 6-phosphate. ATP + alpha-D-Glucose <=> ADP + alpha-D-Glucose 6-phosphate (R01786, EC 2.7.1.2). Catalysed by glucokinase: GEO60473_11330.
2. alpha-D-Glucose 6-phosphate <=> D-Fructose 6-phosphate (R13199, EC 5.3.1.9). Catalysed by glucose-6-phosphate isomerase: GEO60473_15880.
3. D-Fructose 6-phosphate => D-Fructose 1,6-bisphosphate. ATP + D-Fructose 6-phosphate <=> ADP + D-Fructose 1,6-bisphosphate (R00756, EC 2.7.1.11). Catalysed by 6-phosphofructokinase 1: pfkA (GEO60473_15130).
4. D-Fructose 1,6-bisphosphate <=> Glycerone phosphate + D-Glyceraldehyde 3-phosphate (R01068, EC 4.1.2.13). Catalysed by fructose-bisphosphate aldolase, class II: GEO60473_17030.
5. Glycerone phosphate <=> D-Glyceraldehyde 3-phosphate. D-Glyceraldehyde 3-phosphate <=> Glycerone phosphate (R01015, EC 5.3.1.1). Catalysed by triosephosphate isomerase (TIM): tpiA (GEO60473_10610).
6. D-Glyceraldehyde 3-phosphate <=> 3-Phospho-D-glyceroyl phosphate. D-Glyceraldehyde 3-phosphate + Orthophosphate + NAD+ <=> 3-Phospho-D-glyceroyl phosphate + NADH + H+ (R01061, EC 1.2.1.12). Catalysed by glyceraldehyde 3-phosphate dehydrogenase (phosphorylating): gap (GEO60473_10630).
7. 3-Phospho-D-glyceroyl phosphate <=> 3-Phospho-D-glycerate. ATP + 3-Phospho-D-glycerate <=> ADP + 3-Phospho-D-glyceroyl phosphate (R01512, EC 2.7.2.3). Catalysed by phosphoglycerate kinase: pgk (GEO60473_10620).
8. 3-Phospho-D-glycerate <=> 2-Phospho-D-glycerate. 2-Phospho-D-glycerate <=> 3-Phospho-D-glycerate (R01518, EC 5.4.2.11, 5.4.2.12). Catalysed by 2,3-bisphosphoglycerate-dependent phosphoglycerate mutase: gpmA (GEO60473_10460); 2,3-bisphosphoglycerate-independent phosphoglycerate mutase: gpmI (GEO60473_26240); 2,3-bisphosphoglycerate-independent phosphoglycerate mutase: GEO60473_12680.
9. 2-Phospho-D-glycerate <=> Phosphoenolpyruvate. 2-Phospho-D-glycerate <=> Phosphoenolpyruvate + H2O (R00658, EC 4.2.1.11). Catalysed by enolase 1/2/3: eno (GEO60473_06730).
10. Phosphoenolpyruvate => Pyruvate. ATP + Pyruvate <=> ADP + Phosphoenolpyruvate (R00200, EC 2.7.1.40). Catalysed by pyruvate kinase: pyk (GEO60473_27690).

Pyruvate oxidation, pyruvate => acetyl-CoA (module M00307, complete in this genome):
1. Pyruvate + Thiamin diphosphate => 2-(alpha-Hydroxyethyl)thiamine diphosphate. Pyruvate + Thiamin diphosphate <=> 2-(alpha-Hydroxyethyl)thiamine diphosphate + CO2 (R00014, EC 1.2.4.1). Catalysed by pyruvate dehydrogenase E1 component subunit alpha: pdhA_1 (GEO60473_02840), pdhA_2 (GEO60473_05270); pyruvate dehydrogenase E1 component subunit beta: GEO60473_05350.
2. 2-(alpha-Hydroxyethyl)thiamine diphosphate + Enzyme N6-(lipoyl)lysine <=> [Dihydrolipoyllysine-residue acetyltransferase] S-acetyldihydrolipoyllysine + Thiamin diphosphate (R03270, EC 1.2.4.1). Catalysed by pyruvate dehydrogenase E1 component subunit alpha: pdhA_1, pdhA_2; pyruvate dehydrogenase E1 component subunit beta: GEO60473_05350.
3. [Dihydrolipoyllysine-residue acetyltransferase] S-acetyldihydrolipoyllysine <=> Acetyl-CoA + Enzyme N6-(dihydrolipoyl)lysine. Acetyl-CoA + Enzyme N6-(dihydrolipoyl)lysine <=> CoA + [Dihydrolipoyllysine-residue acetyltransferase] S-acetyldihydrolipoyllysine (R02569, EC 2.3.1.12). Catalysed by pyruvate dehydrogenase E2 component (dihydrolipoyllysine-residue acetyltransferase): GEO60473_05360.
- Alternative to steps 1-3: Pyruvate => Acetyl-CoA. Pyruvate + CoA + NAD+ <=> Acetyl-CoA + CO2 + NADH + H+ (R00209, EC 1.2.1.104). Catalysed by pyruvate dehydrogenase E1 component subunit alpha: pdhA_1, pdhA_2; pyruvate dehydrogenase E1 component subunit beta: GEO60473_05350; dihydrolipoyl dehydrogenase: lpdA (GEO60473_05240); pyruvate dehydrogenase E2 component (dihydrolipoyllysine-residue acetyltransferase): GEO60473_05360. Alternatively: 2 Reduced ferredoxin + Acetyl-CoA + CO2 + 2 H+ <=> 2 Oxidized ferredoxin + Pyruvate + CoA (R01196, EC 1.2.7.1, 1.2.7.11). Catalysed by 2-oxoglutarate/2-oxoacid ferredoxin oxidoreductase subunit beta: GEO60473_08850; pyruvate-ferredoxin/flavodoxin oxidoreductase: nifJ (GEO60473_29790). Alternatively: Pyruvate + CoA + Oxidized flavodoxin <=> Acetyl-CoA + CO2 + Reduced flavodoxin (R10866, EC 1.2.8.1). Catalysed by pyruvate-ferredoxin/flavodoxin oxidoreductase: nifJ.
4. Enzyme N6-(dihydrolipoyl)lysine <=> Enzyme N6-(lipoyl)lysine. Enzyme N6-(dihydrolipoyl)lysine + NAD+ <=> Enzyme N6-(lipoyl)lysine + NADH + H+ (R07618, EC 1.8.1.4). Catalysed by dihydrolipoyl dehydrogenase: lpdA.

Further reactions:
- beta-D-Glucose => beta-D-Glucose 6-phosphate. ATP + beta-D-Glucose <=> ADP + beta-D-Glucose 6-phosphate (R01600, EC 2.7.1.2). Catalysed by glucokinase: GEO60473_11330.
- alpha-D-Glucose 6-phosphate <=> beta-D-Glucose 6-phosphate (R02739, EC 5.3.1.9). Catalysed by glucose-6-phosphate isomerase: GEO60473_15880.
- alpha-D-Glucose 6-phosphate <=> beta-D-Fructose 6-phosphate (R02740, EC 5.3.1.9). Catalysed by glucose-6-phosphate isomerase: GEO60473_15880.
- Pyruvate <=> Phosphoenolpyruvate. ATP + Pyruvate + H2O <=> AMP + Phosphoenolpyruvate + Orthophosphate (R00199, EC 2.7.9.2). Catalysed by pyruvate, water dikinase: ppsA (GEO60473_20840).
- Pyruvate <=> Phosphoenolpyruvate. ATP + Pyruvate + Orthophosphate <=> AMP + Phosphoenolpyruvate + Diphosphate (R00206, EC 2.7.9.1). Catalysed by pyruvate, orthophosphate dikinase: ppdK (GEO60473_00370).

Modules complete in this genome:
- Glycolysis, core module involving three-carbon compounds (M00002)
- Gluconeogenesis, oxaloacetate => fructose-6P (M00003)
- Glycolysis (Embden-Meyerhof pathway), glucose => pyruvate (M00001)
- Pyruvate oxidation, pyruvate => acetyl-CoA (M00307)
